Ubiquinone and other terpenoid-quinone biosynthesis in Streptococcus gallolyticus (strain UCN34)
Subsystem of Path2Models BMID000000142042, a genome-scale metabolic model of Streptococcus gallolyticus (strain UCN34). It holds 5 reactions and 5 genes.
The model assigns no subsystems; reactions are grouped by the KEGG pathway of their KEGG reaction, so a group may be only a fragment of its pathway. Arrows are two-way because the pipeline did not curate directions.

reaction | equation | compartment | EC | gene rule | PMID
MNXR18370_i: 2-polyprenylphenol,NADPH:oxygen oxidoreductase (6-hydroxylating) | H2O + NADP(+) + 2-Polyprenyl-6-hydroxyphenol <=> H(+) + dioxygen + 2-Polyprenylphenol + NADPH | intracellular | - | GALLO_1218 | -
MNXR59754_i: 4-hydroxy-3-polyprenylbenzoate carboxy-lyase | H(+) + 4-Hydroxy-3-polyprenylbenzoate <=> CO(2) + 2-Polyprenylphenol | intracellular | 4.1.1.- | GALLO_1612 or GALLO_1613 | -
MNXR3978_i: 3-octaprenyl-4-hydroxybenzoate carboxy-lyase | H(+) + 4-hydroxy-3-octaprenylbenzoate <=> CO(2) + 2-octaprenylphenol | intracellular | 4.1.1.- | GALLO_1612 or GALLO_1613 | -
MNXR15867_i: R04987 | 3-(all-trans-octaprenyl)benzene-1,2-diol + H2O + NADP(+) <=> H(+) + 2-octaprenylphenol + dioxygen + NADPH | intracellular | 1.14.13.- | GALLO_1218 | -
MNXR32524_i: L-tyrosine:2-oxoglutarate aminotransferase | 2-oxoglutarate + L-tyrosine zwitterion <=> 3-(4-hydroxyphenyl)pyruvate + L-glutamate | intracellular | 2.6.1.1, 2.6.1.5, 2.6.1.57, 2.6.1.9 | GALLO_0847 or GALLO_1473 | -

Genes: GALLO_1218, GALLO_1612, GALLO_1613, GALLO_0847, GALLO_1473